Glycerolipid metabolism in Francisella sp. (strain TX077308)
Subsystem of Path2Models BMID000000141183, a genome-scale metabolic model of Francisella sp. (strain TX077308). It holds 6 reactions and 14 genes.
The model assigns no subsystems; reactions are grouped by the KEGG pathway of their KEGG reaction, so a group may be only a fragment of its pathway. Arrows are two-way because the pipeline did not curate directions.

reaction | equation | compartment | EC | gene rule | PMID
MNXR7806_i: acyl-CoA:1-acyl-sn-glycerol-3-phosphate 2-O-acyltransferase | a 1,2-diacylglycerol-3-phosphate + CoA <-> 1-acyl-sn-glycerol 3-phosphate + acyl-CoA | intracellular | 2.3.1.51 | F7308_1934 or F7308_1935 or MetaCyc_GHZ6_150_MONOMER or MetaCyc_GHZ6_694_MONOMER or MetaCyc_GHZ6_701_MONOMER or MetaCyc_GHZ6_1977_MONOMER or MetaCyc_GHZ6_1978_MONOMER | -
MNXR6027_i: acyl-CoA:sn-glycerol-3-phosphate 1-O-acyltransferase | CoA + 1-acyl-sn-glycerol 3-phosphate <-> acyl-CoA + sn-glycerol 3-phosphate(2-) | intracellular | 2.3.1.15 | F7308_0990 or F7308_1607 or MetaCyc_GHZ6_1641_MONOMER | -
MNXR2771_i: ATP:glycerol 3-phosphotransferase | H(+) + sn-glycerol 3-phosphate(2-) + ADP <-> ATP + alditol | intracellular | 2.7.1.30 | F7308_0630 or MetaCyc_GHZ6_642_MONOMER | -
MNXR2452_i: sn-glycerol-3-phosphate phosphohydrolase | H2O + sn-glycerol 3-phosphate(2-) <-> alditol + phosphate | intracellular | 3.1.3.21 | F7308_0630 | -
MNXR1417_i: ATP:1,2-diacylglycerol 3-phosphotransferase | H(+) + a 1,2-diacylglycerol-3-phosphate + ADP <-> ATP + 1,2-diacyl-sn-glycerol | intracellular | 2.7.1.107 | F7308_0076 or MetaCyc_GHZ6_76_MONOMER | -
MNXR4097_i: 1,2-diacyl-sn-glycerol 3-phosphate phosphohydrolase | 1,2-diacyl-sn-glycerol + phosphate <-> a 1,2-diacylglycerol-3-phosphate + H2O | intracellular | 3.1.3.4, 3.1.3.81 | F7308_0076 | -